Pathway: Degradation of aromatic compounds - Raphanus sativus (radish)
KEGG pathway rsz01220
Organism: Raphanus sativus (radish) (Eukaryotes > Plants > Eudicots > Mustard family)
The steps and any description are KEGG's general ones. This genome's genes are matched to them by orthology.
Class: Pathway map

Microorganisms are known to be capable of degrading diverse chemical substances including man-made chemicals in the environment that are mostly aromatic compounds. This diagram illustrates combination patterns of reaction modules for biodegradation of aromatic compounds, consisting of three main types of ring dihydroxylation modules, followed by meta- or ortho-cleavage modules, together with an optional preprocessing module for converting methyl group to carboxyl group on the aromatic ring.

## Reactions
  trans-Cinnamate => 4-Coumarate. trans-Cinnamate + [Reduced NADPH---hemoprotein reductase] + Oxygen <=> 4-Coumarate + [Oxidized NADPH---hemoprotein reductase] + H2O (R02253, EC 1.14.14.91). Catalysed by trans-cinnamate 4-monooxygenase: 108812700, 108847879, 108848885, 108849675.
  6-Hydroxyhexanoic acid => Adipate semialdehyde. 6-Hydroxyhexanoic acid + NADP+ <=> Adipate semialdehyde + NADPH + H+ (R05231, EC 1.1.1.2). Catalysed by alcohol dehydrogenase (NADP+): 108806145, 108812212, 108844411, 108845746, 130494755.
  1-Hydroxymethylnaphthalene => 1-Naphthaldehyde. 1-Hydroxymethylnaphthalene + NAD+ <=> 1-Naphthaldehyde + NADH + H+ (R06917, EC 1.1.1.1). Catalysed by S-(hydroxymethyl)glutathione dehydrogenase / alcohol dehydrogenase: 108819737, 108820837, 108828564, 108840103, 108848761, 108855799, 108861158.
  (2-Naphthyl)methanol => 2-Naphthaldehyde. (2-Naphthyl)methanol + NAD+ <=> 2-Naphthaldehyde + NADH + H+ (R06927, EC 1.1.1.1). Catalysed by S-(hydroxymethyl)glutathione dehydrogenase / alcohol dehydrogenase: 108819737, 108820837, 108828564, 108840103, 108848761, 108855799, 108861158.
  Cinnamoyl-CoA => p-Coumaroyl-CoA. Cinnamoyl-CoA + [Reduced NADPH---hemoprotein reductase] + Oxygen <=> p-Coumaroyl-CoA + [Oxidized NADPH---hemoprotein reductase] + H2O (R08815, EC 1.14.14.91). Catalysed by trans-cinnamate 4-monooxygenase: 108812700, 108847879, 108848885, 108849675.
